NT5049 (franciscozorrilla/melanie_screen_GEMs): Glycerophospholipid metabolism
Organism: an organism or community that the file does not name
122 reactions and 10 genes.
The model file names no subsystems; reactions are grouped by the subsystem or pathway that their identifiers have in BiGG, VMH, KEGG or MetaCyc, so a group may be only a fragment of its pathway.

1. Acyl-(acyl carrier protein):phosphate acyltransferase (C12:0)
   Dodecanoyl-ACP (n-C12:0ACP) + H+ + Phosphate → Acyl carrier protein + Dodecanoly-phosphate (n-C12:0)  (cytosol)
   Genes: NZ_LR699004_1_1380

2. Acylphosphatase (C12:0)
   Dodecanoly-phosphate (n-C12:0) + H2O → Dodecanoate (n-C12:0) + 2 H+ + Phosphate  (cytosol)

3. Acyl-(acyl carrier protein):phosphate acyltransferase (C14:0)
   H+ + Myristoyl-ACP (n-C14:0ACP) + Phosphate → Acyl carrier protein + Tetradecanoyl-phosphate (n-C14:0)  (cytosol)
   Genes: NZ_LR699004_1_1380

4. Acylphosphatase (C14:0)
   H2O + Tetradecanoyl-phosphate (n-C14:0) → 2 H+ + Phosphate + Tetradecanoate (n-C14:0)  (cytosol)

5. Acyl-(acyl carrier protein):phosphate acyltransferase (C14:1)
   H+ + Phosphate + Cis-tetradec-7-enoyl-[acyl-carrier protein] (n-C14:1) → Acyl carrier protein + Tetradecanoyl-phosphate (n-C14:1)  (cytosol)
   Genes: NZ_LR699004_1_1380

6. Acylphosphatase (C14:1)
   H2O + Tetradecanoyl-phosphate (n-C14:1) → 2 H+ + Phosphate + Tetradecenoate (n-C14:1)  (cytosol)

7. Acyl-(acyl carrier protein):phosphate acyltransferase (C16:0)
   H+ + Palmitoyl-ACP (n-C16:0ACP) + Phosphate → Acyl carrier protein + Hexadecanoyl-phosphate (n-C16:0)  (cytosol)
   Genes: NZ_LR699004_1_1380

8. Acylphosphatase (C16:0)
   H2O + Hexadecanoyl-phosphate (n-C16:0) → 2 H+ + Hexadecanoate (n-C16:0) + Phosphate  (cytosol)

9. Acyl-(acyl carrier protein):phosphate acyltransferase (C16:1)
   H+ + Cis-hexadec-9-enoyl-[acyl-carrier protein] (n-C16:1) + Phosphate → Acyl carrier protein + Hexadecanoyl-phosphate (n-C16:1)  (cytosol)
   Genes: NZ_LR699004_1_1380

10. Acylphosphatase (C16:1)
   H2O + Hexadecanoyl-phosphate (n-C16:1) → 2 H+ + Hexadecenoate (n-C16:1) + Phosphate  (cytosol)

11. Acyl-(acyl carrier protein):phosphate acyltransferase (C18:0)
   H+ + Octadecanoyl-ACP (n-C18:0ACP) + Phosphate → Acyl carrier protein + Octadecanoyl-phosphate (n-C18:0)  (cytosol)
   Genes: NZ_LR699004_1_1380

12. Acylphosphatase (C18:0)
   H2O + Octadecanoyl-phosphate (n-C18:0) → 2 H+ + Octadecanoate (n-C18:0) + Phosphate  (cytosol)

13. Acyl-(acyl carrier protein):phosphate acyltransferase (C18:1)
   H+ + Cis-octadec-11-enoyl-[acyl-carrier protein] (n-C18:1) + Phosphate → Acyl carrier protein + Octadecanoyl-phosphate (n-C18:1)  (cytosol)
   Genes: NZ_LR699004_1_1380

14. Acylphosphatase (C18:1)
   H2O + Octadecanoyl-phosphate (n-C18:1) → 2 H+ + Octadecenoate (n-C18:1) + Phosphate  (cytosol)

15. Lysophospholipase L2 (2-acylglycerophosphoethanolamine, n-C12:0)
   2-Acyl-sn-glycero-3-phosphoethanolamine (n-C12:0) + H2O → Dodecanoate (n-C12:0) + Sn-Glycero-3-phosphoethanolamine + H+  (cytosol)

16. Glycerophosphodiester phosphodiesterase (Glycerophosphoethanolamine), EC 3.1.4.46
   Sn-Glycero-3-phosphoethanolamine + H2O → Ethanolamine + Glycerol 3-phosphate + H+  (cytosol)
   Genes: NZ_LR699004_1_1079 or NZ_LR699004_1_813

17. Glycerol-3-phosphate acyltransferase (C12:0), EC 2.3.1.15
   Dodecanoyl-ACP (n-C12:0ACP) + Glycerol 3-phosphate → 1-dodecanoyl-sn-glycerol 3-phosphate + Acyl carrier protein  (cytosol)
   Genes: NZ_LR699004_1_1380

18. 1-tetradecanoyl-sn-glycerol 3-phosphate O-acyltransferase (n-C12:0), EC 2.3.1.51
   1-dodecanoyl-sn-glycerol 3-phosphate + Dodecanoyl-ACP (n-C12:0ACP) → Acyl carrier protein + 1,2-didodecanoyl-sn-glycerol 3-phosphate  (cytosol)
   Genes: NZ_LR699004_1_2341

19. CDP-diacylglycerol synthetase (n-C12:0), EC 2.7.7.41
   CTP + H+ + 1,2-didodecanoyl-sn-glycerol 3-phosphate → CDP-1,2-didodecanoylglycerol + Diphosphate  (cytosol)
   Genes: NZ_LR699004_1_1974 or NZ_LR699004_1_46

20. Phosphatidylglycerol synthase (n-C12:0), EC 2.7.8.5
   CDP-1,2-didodecanoylglycerol + Glycerol 3-phosphate → CMP + H+ + Phosphatidylglycerophosphate (didodecanoyl, n-C12:0)  (cytosol)

21. Phosphatidylglycerol phosphate phosphatase (n-C14:0), EC 3.1.3.27
   H2O + Phosphatidylglycerophosphate (didodecanoyl, n-C12:0) → Phosphatidylglycerol (didodecanoyl, n-C12:0) + Phosphate  (cytosol)
   Genes: NZ_LR699004_1_1102

22. Phosphatidylserine syntase (n-C12:0), EC 2.7.8.8
   CDP-1,2-didodecanoylglycerol + L-Serine → CMP + H+ + Phosphatidylserine (didodecanoyl, n-C12:0)  (cytosol)
   Genes: NZ_LR699004_1_1927

23. Phosphatidylserine decarboxylase (n-C12:0), EC 4.1.1.65
   H+ + Phosphatidylserine (didodecanoyl, n-C12:0) → CO2 + Phosphatidylethanolamine (didodecanoyl, n-C12:0)  (cytosol)
   Genes: NZ_LR699004_1_1928

24. Phosphatidate phosphatase (n-C12:0)
   H2O + 1,2-didodecanoyl-sn-glycerol 3-phosphate → 1,2-Diacyl-sn-glycerol (didodecanoyl, n-C12:0) + Phosphate  (cytosol)
   Genes: NZ_LR699004_1_1102

25. Diacylglycerol kinase (n-C12:0)
   1,2-Diacyl-sn-glycerol (didodecanoyl, n-C12:0) + ATP → ADP + H+ + 1,2-didodecanoyl-sn-glycerol 3-phosphate  (cytosol)
   Genes: NZ_LR699004_1_1102

26. Glycerol-3-phosphate acyltransferase (C14:0), EC 2.3.1.15
   Glycerol 3-phosphate + Myristoyl-ACP (n-C14:0ACP) → 1-tetradecanoyl-sn-glycerol 3-phosphate + Acyl carrier protein  (cytosol)
   Genes: NZ_LR699004_1_1380

27. 1-tetradecanoyl-sn-glycerol 3-phosphate O-acyltransferase (n-C14:0), EC 2.3.1.51
   1-tetradecanoyl-sn-glycerol 3-phosphate + Myristoyl-ACP (n-C14:0ACP) → Acyl carrier protein + 1,2-ditetradecanoyl-sn-glycerol 3-phosphate  (cytosol)
   Genes: NZ_LR699004_1_2341

28. CDP-diacylglycerol synthetase (n-C14:0), EC 2.7.7.41
   CTP + H+ + 1,2-ditetradecanoyl-sn-glycerol 3-phosphate → CDP-1,2-ditetradecanoylglycerol + Diphosphate  (cytosol)
   Genes: NZ_LR699004_1_1974 or NZ_LR699004_1_46

29. Phosphatidylglycerol synthase (n-C14:0)
   CDP-1,2-ditetradecanoylglycerol + Glycerol 3-phosphate → CMP + H+ + Phosphatidylglycerophosphate (ditetradecanoyl, n-C14:0)  (cytosol)

30. Phosphatidylglycerol phosphate phosphatase (n-C14:0)
   H2O + Phosphatidylglycerophosphate (ditetradecanoyl, n-C14:0) → Phosphatidylglycerol (ditetradecanoyl, n-C14:0) + Phosphate  (cytosol)
   Genes: NZ_LR699004_1_1102

31. Phosphatidylserine syntase (n-C14:0)
   CDP-1,2-ditetradecanoylglycerol + L-Serine → CMP + H+ + Phosphatidylserine (ditetradecanoyl, n-C14:0)  (cytosol)
   Genes: NZ_LR699004_1_1927

32. Phosphatidylserine decarboxylase (n-C14:0)
   H+ + Phosphatidylserine (ditetradecanoyl, n-C14:0) → CO2 + Phosphatidylethanolamine (ditetradecanoyl, n-C14:0)  (cytosol)
   Genes: NZ_LR699004_1_1928

33. Phosphatidate phosphatase (n-C14:0)
   H2O + 1,2-ditetradecanoyl-sn-glycerol 3-phosphate → 1,2-Diacyl-sn-glycerol (ditetradecanoyl, n-C14:0) + Phosphate  (cytosol)
   Genes: NZ_LR699004_1_1102

34. Diacylglycerol kinase (n-C14:0)
   1,2-Diacyl-sn-glycerol (ditetradecanoyl, n-C14:0) + ATP → ADP + H+ + 1,2-ditetradecanoyl-sn-glycerol 3-phosphate  (cytosol)
   Genes: NZ_LR699004_1_1102

35. Glycerol-3-phosphate acyltransferase (C14:1), EC 2.3.1.15
   Glycerol 3-phosphate + Cis-tetradec-7-enoyl-[acyl-carrier protein] (n-C14:1) → 1-tetradec-7-enoyl-sn-glycerol 3-phosphate + Acyl carrier protein  (cytosol)
   Genes: NZ_LR699004_1_1380

36. 1-tetradec-7-enoyl-sn-glycerol 3-phosphate O-acyltransferase (n-C14:1), EC 2.3.1.51
   1-tetradec-7-enoyl-sn-glycerol 3-phosphate + Cis-tetradec-7-enoyl-[acyl-carrier protein] (n-C14:1) → Acyl carrier protein + 1,2-ditetradec-7-enoyl-sn-glycerol 3-phosphate  (cytosol)
   Genes: NZ_LR699004_1_2341

37. CDP-diacylglycerol synthetase (n-C14:1), EC 2.7.7.41
   CTP + H+ + 1,2-ditetradec-7-enoyl-sn-glycerol 3-phosphate → CDP-1,2-ditetradec-7-enoylglycerol + Diphosphate  (cytosol)
   Genes: NZ_LR699004_1_1974

38. Phosphatidylglycerol synthase (n-C14:1)
   CDP-1,2-ditetradec-7-enoylglycerol + Glycerol 3-phosphate → CMP + H+ + Phosphatidylglycerophosphate (ditetradec-7-enoyl, n-C14:1)  (cytosol)

39. Phosphatidylglycerol phosphate phosphatase (n-C14:1)
   H2O + Phosphatidylglycerophosphate (ditetradec-7-enoyl, n-C14:1) → Phosphatidylglycerol (ditetradec-7-enoyl, n-C14:1) + Phosphate  (cytosol)
   Genes: NZ_LR699004_1_1102

40. Phosphatidylserine syntase (n-C14:1)
   CDP-1,2-ditetradec-7-enoylglycerol + L-Serine → CMP + H+ + Phosphatidylserine (ditetradec-7-enoyl, n-C14:1)  (cytosol)
   Genes: NZ_LR699004_1_1927

41. Phosphatidylserine decarboxylase (n-C14:1)
   H+ + Phosphatidylserine (ditetradec-7-enoyl, n-C14:1) → CO2 + Phosphatidylethanolamine (ditetradec-7-enoyl, n-C14:1)  (cytosol)
   Genes: NZ_LR699004_1_1928

42. Phosphatidate phosphatase (n-C14:1)
   H2O + 1,2-ditetradec-7-enoyl-sn-glycerol 3-phosphate → 1,2-Diacyl-sn-glycerol (ditetradec-7-enoyl, n-C14:1) + Phosphate  (cytosol)
   Genes: NZ_LR699004_1_1102

43. Diacylglycerol kinase (n-C14:1)
   1,2-Diacyl-sn-glycerol (ditetradec-7-enoyl, n-C14:1) + ATP → ADP + H+ + 1,2-ditetradec-7-enoyl-sn-glycerol 3-phosphate  (cytosol)
   Genes: NZ_LR699004_1_1102

44. Glycerol-3-phosphate acyltransferase (C16:0), EC 2.3.1.15
   Glycerol 3-phosphate + Palmitoyl-ACP (n-C16:0ACP) → 1-hexadecanoyl-sn-glycerol 3-phosphate + Acyl carrier protein  (cytosol)
   Genes: NZ_LR699004_1_1380

45. 1-hexadecanoyl-sn-glycerol 3-phosphate O-acyltransferase (n-C16:0), EC 2.3.1.51
   1-hexadecanoyl-sn-glycerol 3-phosphate + Palmitoyl-ACP (n-C16:0ACP) → Acyl carrier protein + 1,2-dihexadecanoyl-sn-glycerol 3-phosphate  (cytosol)
   Genes: NZ_LR699004_1_2341

46. CDP-diacylglycerol synthetase (n-C16:0), EC 2.7.7.41
   CTP + H+ + 1,2-dihexadecanoyl-sn-glycerol 3-phosphate → CDP-1,2-dihexadecanoylglycerol + Diphosphate  (cytosol)
   Genes: NZ_LR699004_1_1974 or NZ_LR699004_1_46

47. Phosphatidylglycerol synthase (n-C16:0), EC 2.7.8.5
   CDP-1,2-dihexadecanoylglycerol + Glycerol 3-phosphate → CMP + H+ + Phosphatidylglycerophosphate (dihexadecanoyl, n-C16:0)  (cytosol)

48. Phosphatidylglycerol phosphate phosphatase (n-C16:0), EC 3.1.3.27
   H2O + Phosphatidylglycerophosphate (dihexadecanoyl, n-C16:0) → Phosphatidylglycerol (dihexadecanoyl, n-C16:0) + Phosphate  (cytosol)
   Genes: NZ_LR699004_1_1102

49. Phosphatidylserine syntase (n-C16:0), EC 2.7.8.8
   CDP-1,2-dihexadecanoylglycerol + L-Serine → CMP + H+ + Phosphatidylserine (dihexadecanoyl, n-C16:0)  (cytosol)
   Genes: NZ_LR699004_1_1927

50. Phosphatidylserine decarboxylase (n-C16:0), EC 4.1.1.65
   H+ + Phosphatidylserine (dihexadecanoyl, n-C16:0) → CO2 + Phosphatidylethanolamine (dihexadecanoyl, n-C16:0)  (cytosol)
   Genes: NZ_LR699004_1_1928

51. Phosphatidate phosphatase (n-C16:0), EC 3.1.3.4
   H2O + 1,2-dihexadecanoyl-sn-glycerol 3-phosphate → 1,2-Diacyl-sn-glycerol (dihexadecanoyl, n-C16:0) + Phosphate  (cytosol)
   Genes: NZ_LR699004_1_1102

52. Diacylglycerol kinase (n-C16:0), EC 2.7.1.107
   1,2-Diacyl-sn-glycerol (dihexadecanoyl, n-C16:0) + ATP → ADP + H+ + 1,2-dihexadecanoyl-sn-glycerol 3-phosphate  (cytosol)
   Genes: NZ_LR699004_1_1102

53. Glycerol-3-phosphate acyltransferase (C16:1), EC 2.3.1.15
   Glycerol 3-phosphate + Cis-hexadec-9-enoyl-[acyl-carrier protein] (n-C16:1) → 1-hexadec-9-enoyl-sn-glycerol 3-phosphate + Acyl carrier protein  (cytosol)
   Genes: NZ_LR699004_1_1380

54. 1-hexadec-7-enoyl-sn-glycerol 3-phosphate O-acyltransferase (n-C16:1), EC 2.3.1.51
   1-hexadec-9-enoyl-sn-glycerol 3-phosphate + Cis-hexadec-9-enoyl-[acyl-carrier protein] (n-C16:1) → Acyl carrier protein + 1,2-dihexadec-9-enoyl-sn-glycerol 3-phosphate  (cytosol)
   Genes: NZ_LR699004_1_2341

55. CDP-diacylglycerol synthetase (n-C16:1), EC 2.7.7.41
   CTP + H+ + 1,2-dihexadec-9-enoyl-sn-glycerol 3-phosphate → CDP-1,2-dihexadec-9-enoylglycerol + Diphosphate  (cytosol)
   Genes: NZ_LR699004_1_1974 or NZ_LR699004_1_46

56. Phosphatidylglycerol synthase (n-C16:1), EC 2.7.8.5
   CDP-1,2-dihexadec-9-enoylglycerol + Glycerol 3-phosphate → CMP + H+ + Phosphatidylglycerophosphate (dihexadec-9-enoyl, n-C16:1)  (cytosol)

57. Phosphatidylglycerol phosphate phosphatase (n-C16:1), EC 3.1.3.27
   H2O + Phosphatidylglycerophosphate (dihexadec-9-enoyl, n-C16:1) → Phosphatidylglycerol (dihexadec-9-enoyl, n-C16:1) + Phosphate  (cytosol)
   Genes: NZ_LR699004_1_1102

58. Phosphatidylserine syntase (n-C16:1), EC 2.7.8.8
   CDP-1,2-dihexadec-9-enoylglycerol + L-Serine → CMP + H+ + Phosphatidylserine (dihexadec-9-enoyl, n-C16:1)  (cytosol)
   Genes: NZ_LR699004_1_1927

59. Phosphatidylserine decarboxylase (n-C16:1), EC 4.1.1.65
   H+ + Phosphatidylserine (dihexadec-9-enoyl, n-C16:1) → CO2 + Phosphatidylethanolamine (dihexadec-9enoyl, n-C16:1)  (cytosol)
   Genes: NZ_LR699004_1_1928

60. Phosphatidate phosphatase (n-C16:1)
   H2O + 1,2-dihexadec-9-enoyl-sn-glycerol 3-phosphate → 1,2-Diacyl-sn-glycerol (dihexadec-9-enoyl, n-C16:1) + Phosphate  (cytosol)
   Genes: NZ_LR699004_1_1102

61. Diacylglycerol kinase (n-C16:1)
   1,2-Diacyl-sn-glycerol (dihexadec-9-enoyl, n-C16:1) + ATP → ADP + H+ + 1,2-dihexadec-9-enoyl-sn-glycerol 3-phosphate  (cytosol)
   Genes: NZ_LR699004_1_1102

62. Glycerol-3-phosphate acyltransferase (C18:0), EC 2.3.1.15
   Glycerol 3-phosphate + Octadecanoyl-ACP (n-C18:0ACP) → 1-octadecanoyl-sn-glycerol 3-phosphate + Acyl carrier protein  (cytosol)
   Genes: NZ_LR699004_1_1380

63. 1-octadecanoyl-sn-glycerol 3-phosphate O-acyltransferase (n-C18:0), EC 2.3.1.51
   1-octadecanoyl-sn-glycerol 3-phosphate + Octadecanoyl-ACP (n-C18:0ACP) → Acyl carrier protein + 1,2-dioctadecanoyl-sn-glycerol 3-phosphate  (cytosol)
   Genes: NZ_LR699004_1_2341

64. CDP-diacylglycerol synthetase (n-C18:0), EC 2.7.7.41
   CTP + H+ + 1,2-dioctadecanoyl-sn-glycerol 3-phosphate → CDP-1,2-dioctadecanoylglycerol + Diphosphate  (cytosol)
   Genes: NZ_LR699004_1_1974 or NZ_LR699004_1_46

65. Phosphatidylglycerol synthase (n-C18:0), EC 2.7.8.5
   CDP-1,2-dioctadecanoylglycerol + Glycerol 3-phosphate → CMP + H+ + Phosphatidylglycerophosphate (dioctadecanoyl, n-C18:0)  (cytosol)

66. Phosphatidylglycerol phosphate phosphatase (n-C18:0), EC 3.1.3.27
   H2O + Phosphatidylglycerophosphate (dioctadecanoyl, n-C18:0) → Phosphatidylglycerol (dioctadecanoyl, n-C18:0) + Phosphate  (cytosol)
   Genes: NZ_LR699004_1_1102

67. Phosphatidylserine syntase (n-C18:0), EC 2.7.8.8
   CDP-1,2-dioctadecanoylglycerol + L-Serine → CMP + H+ + Phosphatidylserine (dioctadecanoyl, n-C18:0)  (cytosol)
   Genes: NZ_LR699004_1_1927

68. Phosphatidylserine decarboxylase (n-C18:0), EC 4.1.1.65
   H+ + Phosphatidylserine (dioctadecanoyl, n-C18:0) → CO2 + Phosphatidylethanolamine (dioctadecanoyl, n-C18:0)  (cytosol)
   Genes: NZ_LR699004_1_1928

69. Phosphatidate phosphatase (n-C18:0)
   H2O + 1,2-dioctadecanoyl-sn-glycerol 3-phosphate → 1,2-Diacyl-sn-glycerol (dioctadecanoyl, n-C18:0) + Phosphate  (cytosol)
   Genes: NZ_LR699004_1_1102

70. Diacylglycerol kinase (n-C18:0)
   1,2-Diacyl-sn-glycerol (dioctadecanoyl, n-C18:0) + ATP → ADP + H+ + 1,2-dioctadecanoyl-sn-glycerol 3-phosphate  (cytosol)
   Genes: NZ_LR699004_1_1102

71. Glycerol-3-phosphate acyltransferase (C18:1), EC 2.3.1.15
   Glycerol 3-phosphate + Cis-octadec-11-enoyl-[acyl-carrier protein] (n-C18:1) → 1-octadec-11-enoyl-sn-glycerol 3-phosphate + Acyl carrier protein  (cytosol)
   Genes: NZ_LR699004_1_1380

72. 1-octadec-7-enoyl-sn-glycerol 3-phosphate O-acyltransferase (n-C18:1), EC 2.3.1.51
   1-octadec-11-enoyl-sn-glycerol 3-phosphate + Cis-octadec-11-enoyl-[acyl-carrier protein] (n-C18:1) → Acyl carrier protein + 1,2-dioctadec-11-enoyl-sn-glycerol 3-phosphate  (cytosol)
   Genes: NZ_LR699004_1_2341

73. CDP-diacylglycerol synthetase (n-C18:1), EC 2.7.7.41
   CTP + H+ + 1,2-dioctadec-11-enoyl-sn-glycerol 3-phosphate → CDP-1,2-dioctadec-11-enoylglycerol + Diphosphate  (cytosol)
   Genes: NZ_LR699004_1_1974 or NZ_LR699004_1_46

74. Phosphatidylglycerol synthase (n-C18:1), EC 2.7.8.5
   CDP-1,2-dioctadec-11-enoylglycerol + Glycerol 3-phosphate → CMP + H+ + Phosphatidylglycerophosphate (dioctadec-11-enoyl, n-C18:1)  (cytosol)

75. Phosphatidylglycerol phosphate phosphatase (n-C18:1), EC 3.1.3.27
   H2O + Phosphatidylglycerophosphate (dioctadec-11-enoyl, n-C18:1) → Phosphatidylglycerol (dioctadec-11-enoyl, n-C18:1) + Phosphate  (cytosol)
   Genes: NZ_LR699004_1_1102

76. Phosphatidylserine syntase (n-C18:1), EC 2.7.8.8
   CDP-1,2-dioctadec-11-enoylglycerol + L-Serine → CMP + H+ + Phosphatidylserine (dioctadec-11-enoyl, n-C18:1)  (cytosol)
   Genes: NZ_LR699004_1_1927

77. Phosphatidylserine decarboxylase (n-C18:1), EC 4.1.1.65
   H+ + Phosphatidylserine (dioctadec-11-enoyl, n-C18:1) → CO2 + Phosphatidylethanolamine (dioctadec-11-enoyl, n-C18:1)  (cytosol)
   Genes: NZ_LR699004_1_1928

78. Phosphatidate phosphatase (n-C18:1)
   H2O + 1,2-dioctadec-11-enoyl-sn-glycerol 3-phosphate → 1,2-Diacyl-sn-glycerol (dioctadec-11-enoyl, n-C18:1) + Phosphate  (cytosol)
   Genes: NZ_LR699004_1_1102

79. Diacylglycerol kinase (n-C18:1)
   1,2-Diacyl-sn-glycerol (dioctadec-11-enoyl, n-C18:1) + ATP → ADP + H+ + 1,2-dioctadec-11-enoyl-sn-glycerol 3-phosphate  (cytosol)
   Genes: NZ_LR699004_1_1102

80. Glycerol-3-phosphate dehydrogenase (NAD), EC 1.1.1.94
   Glycerol 3-phosphate + NAD+ ⇌ Dihydroxyacetone phosphate + H+ + NADH  (cytosol)
   Genes: NZ_LR699004_1_4459

81. Lysophospholipase L2 (2-acylglycerophosphoethanolamine, n-C14:0)
   2-Acyl-sn-glycero-3-phosphoethanolamine (n-C14:0) + H2O → Sn-Glycero-3-phosphoethanolamine + H+ + Tetradecanoate (n-C14:0)  (cytosol)

82. Lysophospholipase L2 (2-acylglycerophosphoethanolamine, n-C14:1)
   2-Acyl-sn-glycero-3-phosphoethanolamine (n-C14:1) + H2O → Sn-Glycero-3-phosphoethanolamine + H+ + Tetradecenoate (n-C14:1)  (cytosol)

83. Lysophospholipase L2 (2-acylglycerophosphoethanolamine, n-C18:0), EC 3.1.1.5
   2-Acyl-sn-glycero-3-phosphoethanolamine (n-C18:0) + H2O → Sn-Glycero-3-phosphoethanolamine + H+ + Octadecanoate (n-C18:0)  (cytosol)

84. Lysophospholipase L2 (2-acylglycerophosphoglycerol, n-C16:1)
   2-Acyl-sn-glycero-3-phosphoglycerol (n-C16:1) + H2O → Glycerophosphoglycerol + H+ + Hexadecenoate (n-C16:1)  (cytosol)

85. Glycerophosphodiester phosphodiesterase (Glycerophosphoglycerol), EC 3.1.4.46
   Glycerophosphoglycerol + H2O → Glycerol + Glycerol 3-phosphate + H+  (cytosol)
   Genes: NZ_LR699004_1_1079 or NZ_LR699004_1_813

86. Lysophospholipase L2 (2-acylglycerophosphoglycerol, n-C18:0)
   2-Acyl-sn-glycero-3-phosphoglycerol (n-C18:0) + H2O → Glycerophosphoglycerol + H+ + Octadecanoate (n-C18:0)  (cytosol)

87. Lysophospholipase L2 (2-acylglycerophosphoglycerol, n-C18:1)
   2-Acyl-sn-glycero-3-phosphoglycerol (n-C18:1) + H2O → Glycerophosphoglycerol + H+ + Octadecenoate (n-C18:1)  (cytosol)

88. Phosphatidate phosphatase (periplasmic, n-C18:1)
   H2O + 1,2-dioctadec-11-enoyl-sn-glycerol 3-phosphate → 1,2-Diacyl-sn-glycerol (dioctadec-11-enoyl, n-C18:1) + Phosphate  (periplasm)
   Genes: NZ_LR699004_1_1102

89. Phosphatidylglycerol phosphate phosphatase (periplasm, n-C14:0), EC 3.1.3.27
   H2O + Phosphatidylglycerophosphate (didodecanoyl, n-C12:0) → Phosphatidylglycerol (didodecanoyl, n-C12:0) + Phosphate  (periplasm)
   Genes: NZ_LR699004_1_1102

90. Cardiolipin synthase (periplasmic, n-C12:0)
   2 Phosphatidylglycerol (didodecanoyl, n-C12:0) ⇌ Cardiolipin (tetradodecanoyl, n-C12:0) + Glycerol  (periplasm)

91. Cardiolipin hydrolase (periplasm, n-C12:0)
   Cardiolipin (tetradodecanoyl, n-C12:0) + H2O → H+ + 1,2-didodecanoyl-sn-glycerol 3-phosphate + Phosphatidylglycerol (didodecanoyl, n-C12:0)  (periplasm)

92. Phosphatidate phosphatase (periplasmic, n-C12:0)
   H2O + 1,2-didodecanoyl-sn-glycerol 3-phosphate → 1,2-Diacyl-sn-glycerol (didodecanoyl, n-C12:0) + Phosphate  (periplasm)
   Genes: NZ_LR699004_1_1102

93. Cardiolipin synthase (periplasmic, n-C14:0)
   2 Phosphatidylglycerol (ditetradecanoyl, n-C14:0) ⇌ Cardiolipin (tetratetradecanoyl, n-C14:0) + Glycerol  (periplasm)

94. Cardiolipin hydrolase (periplasm, n-C14:0)
   Cardiolipin (tetratetradecanoyl, n-C14:0) + H2O → H+ + 1,2-ditetradecanoyl-sn-glycerol 3-phosphate + Phosphatidylglycerol (ditetradecanoyl, n-C14:0)  (periplasm)

95. Phosphatidate phosphatase (periplasmic, n-C14:0)
   H2O + 1,2-ditetradecanoyl-sn-glycerol 3-phosphate → 1,2-Diacyl-sn-glycerol (ditetradecanoyl, n-C14:0) + Phosphate  (periplasm)
   Genes: NZ_LR699004_1_1102

96. Cardiolipin synthase (periplasmic, n-C14:1)
   2 Phosphatidylglycerol (ditetradec-7-enoyl, n-C14:1) ⇌ Cardiolipin (tetratetradec-7-enoyl, n-C14:1) + Glycerol  (periplasm)

97. Cardiolipin hydrolase (periplasm, n-C14:1)
   Cardiolipin (tetratetradec-7-enoyl, n-C14:1) + H2O → H+ + 1,2-ditetradec-7-enoyl-sn-glycerol 3-phosphate + Phosphatidylglycerol (ditetradec-7-enoyl, n-C14:1)  (periplasm)

98. Phosphatidate phosphatase (periplasmic, n-C14:1)
   H2O + 1,2-ditetradec-7-enoyl-sn-glycerol 3-phosphate → 1,2-Diacyl-sn-glycerol (ditetradec-7-enoyl, n-C14:1) + Phosphate  (periplasm)
   Genes: NZ_LR699004_1_1102

99. Cardiolipin synthase (periplasmic, n-C16:0)
   2 Phosphatidylglycerol (dihexadecanoyl, n-C16:0) ⇌ Cardiolipin (tetrahexadecanoyl, n-C16:0) + Glycerol  (periplasm)

100. Cardiolipin hydrolase (periplasm, n-C16:0)
   Cardiolipin (tetrahexadecanoyl, n-C16:0) + H2O → H+ + 1,2-dihexadecanoyl-sn-glycerol 3-phosphate + Phosphatidylglycerol (dihexadecanoyl, n-C16:0)  (periplasm)

101. Phosphatidate phosphatase (periplasmic, n-C16:0), EC 3.1.3.4
   H2O + 1,2-dihexadecanoyl-sn-glycerol 3-phosphate → 1,2-Diacyl-sn-glycerol (dihexadecanoyl, n-C16:0) + Phosphate  (periplasm)
   Genes: NZ_LR699004_1_1102

102. Cardiolipin synthase (periplasmic, n-C16:1)
   2 Phosphatidylglycerol (dihexadec-9-enoyl, n-C16:1) ⇌ Cardiolipin (tetrahexadec-9-enoyl, n-C16:1) + Glycerol  (periplasm)

103. Cardiolipin hydrolase (periplasm, n-C16:1)
   Cardiolipin (tetrahexadec-9-enoyl, n-C16:1) + H2O → H+ + 1,2-dihexadec-9-enoyl-sn-glycerol 3-phosphate + Phosphatidylglycerol (dihexadec-9-enoyl, n-C16:1)  (periplasm)

104. Phosphatidate phosphatase (periplasmic, n-C16:1)
   H2O + 1,2-dihexadec-9-enoyl-sn-glycerol 3-phosphate → 1,2-Diacyl-sn-glycerol (dihexadec-9-enoyl, n-C16:1) + Phosphate  (periplasm)
   Genes: NZ_LR699004_1_1102

105. Phospholipase A1 (phosphatidylglycerol, n-C16:1) (periplasm)
   H2O + Phosphatidylglycerol (dihexadec-9-enoyl, n-C16:1) → 2-Acyl-sn-glycero-3-phosphoglycerol (n-C16:1) + H+ + Hexadecenoate (n-C16:1)  (periplasm)

106. Cardiolipin synthase (periplasmic, n-C18:0)
   2 Phosphatidylglycerol (dioctadecanoyl, n-C18:0) ⇌ Cardiolipin (tetraoctadecanoyl, n-C18:0) + Glycerol  (periplasm)

107. Cardiolipin hydrolase (periplasm, n-C18:0)
   Cardiolipin (tetraoctadecanoyl, n-C18:0) + H2O → H+ + 1,2-dioctadecanoyl-sn-glycerol 3-phosphate + Phosphatidylglycerol (dioctadecanoyl, n-C18:0)  (periplasm)

108. Phosphatidate phosphatase (periplasmic, n-C18:0)
   H2O + 1,2-dioctadecanoyl-sn-glycerol 3-phosphate → 1,2-Diacyl-sn-glycerol (dioctadecanoyl, n-C18:0) + Phosphate  (periplasm)
   Genes: NZ_LR699004_1_1102

109. Phospholipase A1 (phosphatidylglycerol, n-C18:0) (periplasm)
   H2O + Phosphatidylglycerol (dioctadecanoyl, n-C18:0) → 2-Acyl-sn-glycero-3-phosphoglycerol (n-C18:0) + H+ + Octadecanoate (n-C18:0)  (periplasm)

110. Phosphatidylglycerol phosphate phosphatase (periplasm, n-C14:0)
   H2O + Phosphatidylglycerophosphate (ditetradecanoyl, n-C14:0) → Phosphatidylglycerol (ditetradecanoyl, n-C14:0) + Phosphate  (periplasm)
   Genes: NZ_LR699004_1_1102

111. Phosphatidylglycerol phosphate phosphatase (periplasm, n-C14:1)
   H2O + Phosphatidylglycerophosphate (ditetradec-7-enoyl, n-C14:1) → Phosphatidylglycerol (ditetradec-7-enoyl, n-C14:1) + Phosphate  (periplasm)
   Genes: NZ_LR699004_1_1102

112. Phosphatidylglycerol phosphate phosphatase (periplasm, n-C16:0), EC 3.1.3.27
   H2O + Phosphatidylglycerophosphate (dihexadecanoyl, n-C16:0) → Phosphatidylglycerol (dihexadecanoyl, n-C16:0) + Phosphate  (periplasm)
   Genes: NZ_LR699004_1_1102

113. Phosphatidylglycerol phosphate phosphatase (periplasm, n-C16:1), EC 3.1.3.27
   H2O + Phosphatidylglycerophosphate (dihexadec-9-enoyl, n-C16:1) → Phosphatidylglycerol (dihexadec-9-enoyl, n-C16:1) + Phosphate  (periplasm)
   Genes: NZ_LR699004_1_1102

114. Phosphatidylglycerol phosphate phosphatase (periplasm, n-C18:0), EC 3.1.3.27
   H2O + Phosphatidylglycerophosphate (dioctadecanoyl, n-C18:0) → Phosphatidylglycerol (dioctadecanoyl, n-C18:0) + Phosphate  (periplasm)
   Genes: NZ_LR699004_1_1102

115. Phosphatidylglycerol phosphate phosphatase (periplasm, n-C18:1), EC 3.1.3.27
   H2O + Phosphatidylglycerophosphate (dioctadec-11-enoyl, n-C18:1) → Phosphatidylglycerol (dioctadec-11-enoyl, n-C18:1) + Phosphate  (periplasm)
   Genes: NZ_LR699004_1_1102

116. Phospholipase A1 (phosphatidylglycerol, n-C18:1) (periplasm)
   H2O + Phosphatidylglycerol (dioctadec-11-enoyl, n-C18:1) → 2-Acyl-sn-glycero-3-phosphoglycerol (n-C18:1) + H+ + Octadecenoate (n-C18:1)  (periplasm)

117. Phospholipase A1 (phosphatidylethanolamine, n-C12:0) (periplasm)
   H2O + Phosphatidylethanolamine (didodecanoyl, n-C12:0) → 2-Acyl-sn-glycero-3-phosphoethanolamine (n-C12:0) + Dodecanoate (n-C12:0) + H+  (periplasm)

118. Phospholipase A1 (phosphatidylethanolamine, n-C14:0) (periplasm)
   H2O + Phosphatidylethanolamine (ditetradecanoyl, n-C14:0) → 2-Acyl-sn-glycero-3-phosphoethanolamine (n-C14:0) + H+ + Tetradecanoate (n-C14:0)  (periplasm)

119. Phospholipase A1 (phosphatidylethanolamine, n-C14:1) (periplasm)
   H2O + Phosphatidylethanolamine (ditetradec-7-enoyl, n-C14:1) → 2-Acyl-sn-glycero-3-phosphoethanolamine (n-C14:1) + H+ + Tetradecenoate (n-C14:1)  (periplasm)

120. Phospholipase A1 (phosphatidylethanolamine, n-C18:0) (periplasm), EC 3.1.1.32
   H2O + Phosphatidylethanolamine (dioctadecanoyl, n-C18:0) → 2-Acyl-sn-glycero-3-phosphoethanolamine (n-C18:0) + H+ + Octadecanoate (n-C18:0)  (periplasm)

121. Phospholipase A2 (phosphatidylethanolamine, n-C16:0) (periplasm)
   H2O + Phosphatidylethanolamine (dihexadecanoyl, n-C16:0) → 1-Acyl-sn-glycero-3-phosphoethanolamine (n-C16:0) + H+ + Hexadecanoate (n-C16:0)  (periplasm)

122. Lysophospholipase L1 (2-acylglycerophosphoethanolamine, n-C16:0) (periplasm)
   1-Acyl-sn-glycero-3-phosphoethanolamine (n-C16:0) + H2O → Sn-Glycero-3-phosphoethanolamine + H+ + Hexadecanoate (n-C16:0)  (periplasm)

Genes: NZ_LR699004_1_1380, NZ_LR699004_1_2341, NZ_LR699004_1_1102, NZ_LR699004_1_1974, NZ_LR699004_1_46, NZ_LR699004_1_4459, NZ_LR699004_1_1079, NZ_LR699004_1_813, NZ_LR699004_1_1928, NZ_LR699004_1_1927